220684.0 (lanl/friendlyNets): ubiquinol-8 biosynthesis (eukaryotic)
Organism: Neobacillus drentensis
3 reactions.
The model file names no subsystems; reactions are grouped by the subsystem or pathway that their identifiers have in BiGG, VMH, KEGG or MetaCyc, so a group may be only a fragment of its pathway.

reaction | equation | compartment | EC | gene rule | PMID
rxn25474_c0: RXN-9277 | NADPH + O2 + H+ + 3-Octaprenyl-4-hydroxybenzoate => 3,4-dihydroxy-5-all-trans-octaprenylbenzoate + H2O + NADP | cytosol | 1.14.13.- | - | -
rxn22114_c0: 3-octaprenyl-4,5-dihydroxybenzoate methyltransferase | S-Adenosyl-L-methionine + 3,4-dihydroxy-5-all-trans-octaprenylbenzoate => S-Adenosyl-homocysteine + H+ + 3-(3,7,11,15,19,23-octamethyltetracosa-2,6,10,14,18,22-hexaenyl) -4-hydroxy-5-methoxy-benzoic acid | cytosol | 2.1.1.114 | - | -
rxn25479_c0: RXN-9283 | 3-(3,7,11,15,19,23-octamethyltetracosa-2,6,10,14,18,22-hexaenyl) -4-hydroxy-5-methoxy-benzoic acid + H+ => CO2 + 2-Octaprenyl-6-methoxyphenol | cytosol | 4.1.1.- | - | -